Pentose and glucuronate interconversions in Chlamydia trachomatis serovar L2 (strain 434/Bu / ATCC VR-902B)
Subsystem of Path2Models BMID000000141194, a genome-scale metabolic model of Chlamydia trachomatis serovar L2 (strain 434/Bu / ATCC VR-902B). It holds 1 reaction and 2 genes.
The model assigns no subsystems; reactions are grouped by the KEGG pathway of their KEGG reaction, so a group may be only a fragment of its pathway. Arrows are two-way because the pipeline did not curate directions.

1. D-Ribulose-5-phosphate 3-epimerase (MNXR4653_i), EC 5.1.3.1
   D-xylulose 5-phosphate(2-) <=> D-ribulose 5-phosphate(2-)  (intracellular)
   Genes: CTL0376 or MetaCyc_GJU4_125_MONOMER
   KEGG R01529